Path2Models BMID000000142158: Lysine degradation
Organism: Meiothermus ruber (strain ATCC 35948 / DSM 1279 / VKM B-1258 / 21)
1 reaction and 5 genes.
The model assigns no subsystems; reactions are grouped by the KEGG pathway of their KEGG reaction, so a group may be only a fragment of its pathway. Arrows are two-way because the pipeline did not curate directions.

1. (S)-3-Hydroxybutanoyl-CoA hydro-lyase, EC 4.2.1.-, 4.2.1.116, 4.2.1.17, 4.2.1.55
   H2O + crotonoyl-CoA(4-) ⇌ (S)-3-hydroxybutanoyl-CoA(4-)  (intracellular)
   Genes: MetaCyc_GI6U_1246_MONOMER or MetaCyc_GI6U_1838_MONOMER or MetaCyc_GI6U_1839_MONOMER or MetaCyc_GI6U_2158_MONOMER or MetaCyc_GI6U_2797_MONOMER

Genes: MetaCyc_GI6U_1246_MONOMER, MetaCyc_GI6U_1838_MONOMER, MetaCyc_GI6U_1839_MONOMER, MetaCyc_GI6U_2158_MONOMER, MetaCyc_GI6U_2797_MONOMER